One subsystem of Corynebacterium glutamicum ATCC 13032 SEED model (ModelSEED/ProjectNotebooks), a genome-scale metabolic model of Corynebacterium glutamicum ATCC 13032: 9 reactions and 10 genes.

1. 5-Amino-2-oxopentanoate:2-oxoglutarate aminotransferase, EC 2.6.1.9
   2-Oxoglutarate + L-histidinol-phosphate ⇌ L-Glutamate + imidazole acetol-phosphate  (cytosol)
   Genes: peg.1815

2. L-Histidinol-phosphate phosphohydrolase, EC 3.1.3.15
   H2O + L-histidinol-phosphate → Phosphate + H+ + L-Histidinol  (cytosol)
   Genes: (peg.1753) or (peg.692)

3. L-Histidinol:NAD+ oxidoreductase, EC 1.1.1.23
   NAD + L-Histidinol ⇌ NADH + H+ + L-Histidinal  (cytosol)
   Genes: peg.1816

4. L-Histidinal:NAD+ oxidoreductase, EC 1.1.1.23
   H2O + NAD + L-Histidinal ⇌ NADH + 2 H+ + L-Histidine  (cytosol)
   Genes: peg.1816

5. 1-(5-Phospho-D-ribosyl)-ATP:pyrophosphate phosphoribosyl-transferase, EC 2.4.2.17
   ATP + PRPP → PPi + Phosphoribosyl-ATP  (cytosol)
   Genes: peg.1808

6. Phosphoribosyl-ATP pyrophosphohydrolase, EC 3.6.1.31
   H2O + Phosphoribosyl-ATP → PPi + Phosphoribosyl-AMP  (cytosol)
   Genes: peg.1751 and peg.1809

7. 1-(5-phospho-D-ribosyl)-AMP 1,6-hydrolase, EC 3.5.4.19
   H2O + Phosphoribosyl-AMP ⇌ phosphoribosylformiminoaicar-phosphate  (cytosol)
   Genes: peg.1751 and peg.1809

8. Imidazole-glycerol-3-phosphate synthase, EC 2.4.2.-
   L-Glutamine + phosphoribulosylformimino-AICAR-phosphate → L-Glutamate + H+ + D-erythro-imidazol-glycerol-phosphate + AICAR  (cytosol)
   Genes: peg.1752 and peg.1811

9. D-erythro-1-(Imidazol-4-yl)glycerol 3-phosphate hydro-lyase, EC 4.2.1.19
   D-erythro-imidazol-glycerol-phosphate → H2O + imidazole acetol-phosphate  (cytosol)
   Genes: peg.1814

Subsystem: Histidine Biosynthesis